# Microbial metabolism in diverse environments - Anaerocolumna sedimenticola
KEGG pathway anr01120
Organism: Anaerocolumna sedimenticola (Prokaryotes > Bacteria > Clostridia > Anaerocolumna)
Genes are placed on KEGG's reference pathway by orthology. The organism may not use every step.
Class: Pathway map

Pentose phosphate pathway, non-oxidative phase, fructose-6P => ribose-5P (module M00007, complete in this genome):
1. D-Fructose 6-phosphate + D-Glyceraldehyde 3-phosphate <=> D-Erythrose 4-phosphate + D-Xylulose 5-phosphate (R01067, EC 2.2.1.1). Catalysed by transketolase: Ana3638_10120, Ana3638_10125, Ana3638_16340, Ana3638_16345, Ana3638_21820, Ana3638_21825.
2. D-Erythrose 4-phosphate + D-Fructose 6-phosphate <=> Sedoheptulose 7-phosphate + D-Glyceraldehyde 3-phosphate. Sedoheptulose 7-phosphate + D-Glyceraldehyde 3-phosphate <=> D-Erythrose 4-phosphate + D-Fructose 6-phosphate (R08575, EC 2.2.1.2). Catalysed by transaldolase: fsa (Ana3638_05330).
3. Sedoheptulose 7-phosphate + D-Glyceraldehyde 3-phosphate <=> D-Ribose 5-phosphate + D-Xylulose 5-phosphate (R01641, EC 2.2.1.1). Catalysed by transketolase: Ana3638_10120, Ana3638_10125, Ana3638_16340, Ana3638_16345, Ana3638_21820, Ana3638_21825.
4. D-Xylulose 5-phosphate <=> D-Ribulose 5-phosphate. D-Ribulose 5-phosphate <=> D-Xylulose 5-phosphate (R01529, EC 5.1.3.1). Catalysed by ribulose-phosphate 3-epimerase: Ana3638_15690.
5. D-Ribulose 5-phosphate <=> D-Ribose 5-phosphate. D-Ribose 5-phosphate <=> D-Ribulose 5-phosphate (R01056, EC 5.3.1.6). Catalysed by ribose 5-phosphate isomerase B: rpiB (Ana3638_04190), Ana3638_09165.

Galacturonate degradation, bacteria, galacturonate => pyruvate + glyceraldehyde-3P (module M00631, complete in this genome):
1. D-Galacturonate <=> D-Tagaturonate (R01983, EC 5.3.1.12). Catalysed by glucuronate isomerase: uxaC (Ana3638_16450).
2. D-Tagaturonate <=> D-Altronate. D-Altronate + NAD+ <=> D-Tagaturonate + NADH + H+ (R02555, EC 1.1.1.58). Catalysed by tagaturonate reductase: Ana3638_16460.
3. D-Altronate <=> 2-Dehydro-3-deoxy-D-gluconate. D-Altronate <=> 2-Dehydro-3-deoxy-D-gluconate + H2O (R01540, EC 4.2.1.7). Catalysed by altronate hydrolase: Ana3638_16465.
4. 2-Dehydro-3-deoxy-D-gluconate <=> 2-Dehydro-3-deoxy-6-phospho-D-gluconate. ATP + 2-Dehydro-3-deoxy-D-gluconate <=> ADP + 2-Dehydro-3-deoxy-6-phospho-D-gluconate (R01541, EC 2.7.1.45). Catalysed by 2-dehydro-3-deoxygluconokinase: Ana3638_04960, Ana3638_15255.
5. 2-Dehydro-3-deoxy-6-phospho-D-gluconate <=> Pyruvate + D-Glyceraldehyde 3-phosphate. 2-Dehydro-3-deoxy-6-phospho-D-gluconate <=> D-Glyceraldehyde 3-phosphate + Pyruvate (R05605, EC 4.1.2.14). Catalysed by 2-dehydro-3-deoxyphosphogluconate aldolase / (4S)-4-hydroxy-2-oxoglutarate aldolase: eda (Ana3638_04965), eda (Ana3638_15250).

Phosphate acetyltransferase-acetate kinase pathway, acetyl-CoA => acetate (module M00579, complete in this genome):
1. Acetyl-CoA <=> Acetyl phosphate. Acetyl-CoA + Orthophosphate <=> CoA + Acetyl phosphate (R00230, EC 2.3.1.8). Catalysed by phosphate acetyltransferase: pta (Ana3638_18310); putative phosphotransacetylase: pduL (Ana3638_14605).
2. Acetyl phosphate <=> Acetate. ATP + Acetate <=> ADP + Acetyl phosphate (R00315, EC 2.7.2.1). Catalysed by acetate kinase: Ana3638_18305.

Reductive pentose phosphate cycle (Calvin cycle) (module M00165, partly present):
1. CO2 + D-Ribulose 1,5-bisphosphate <=> 3-Phospho-D-glycerate. Reaction R00024. No gene is listed for this step.
2. 3-Phospho-D-glycerate <=> 3-Phospho-D-glyceroyl phosphate. ATP + 3-Phospho-D-glycerate <=> ADP + 3-Phospho-D-glyceroyl phosphate (R01512, EC 2.7.2.3). Catalysed by phosphoglycerate kinase: pgk (Ana3638_19770).
3. 3-Phospho-D-glyceroyl phosphate <=> D-Glyceraldehyde 3-phosphate. D-Glyceraldehyde 3-phosphate + Orthophosphate + NAD+ <=> 3-Phospho-D-glyceroyl phosphate + NADH + H+ (R01061, EC 1.2.1.12). Catalysed by glyceraldehyde 3-phosphate dehydrogenase (phosphorylating): gap (Ana3638_07405), gap (Ana3638_19775).
4. D-Glyceraldehyde 3-phosphate <=> Glycerone phosphate (R01015, EC 5.3.1.1). Catalysed by triosephosphate isomerase (TIM): Ana3638_00605, Ana3638_19765.
5. D-Glyceraldehyde 3-phosphate + Glycerone phosphate <=> D-Fructose 1,6-bisphosphate. D-Fructose 1,6-bisphosphate <=> Glycerone phosphate + D-Glyceraldehyde 3-phosphate (R01068, EC 4.1.2.13). Catalysed by fructose-bisphosphate aldolase, class II: fba (Ana3638_07130).
6. D-Fructose 1,6-bisphosphate <=> D-Fructose 6-phosphate. Reaction R00762. No gene is listed for this step.
7. D-Fructose 6-phosphate + D-Glyceraldehyde 3-phosphate <=> D-Erythrose 4-phosphate + D-Xylulose 5-phosphate. Reaction R01067 (Ana3638_10120, Ana3638_10125, Ana3638_16340, Ana3638_16345, Ana3638_21820, Ana3638_21825), as in step 1 of module M00007.
8. D-Erythrose 4-phosphate + Glycerone phosphate <=> Sedoheptulose 1,7-bisphosphate. Sedoheptulose 1,7-bisphosphate <=> Glycerone phosphate + D-Erythrose 4-phosphate (R01829, EC 4.1.2.13). Catalysed by fructose-bisphosphate aldolase, class II: fba.
9. From the product of step 7: D-Erythrose 4-phosphate + D-Fructose 6-phosphate <=> Sedoheptulose 7-phosphate + D-Glyceraldehyde 3-phosphate. Reaction R08575 (fsa), as in step 2 of module M00007.
10. From the product of step 8: Sedoheptulose 1,7-bisphosphate <=> Sedoheptulose 7-phosphate. Reaction R01845. No gene is listed for this step.
11. Sedoheptulose 7-phosphate + D-Glyceraldehyde 3-phosphate <=> D-Ribose 5-phosphate + D-Xylulose 5-phosphate. Reaction R01641 (Ana3638_10120, Ana3638_10125, Ana3638_16340, Ana3638_16345, Ana3638_21820, Ana3638_21825), as in step 3 of module M00007.
12. D-Ribose 5-phosphate <=> D-Ribulose 5-phosphate. Reaction R01056 (rpiB, Ana3638_09165), as in step 5 of module M00007.
13. From the product of step 11: D-Xylulose 5-phosphate <=> D-Ribulose 5-phosphate. Reaction R01529 (Ana3638_15690), as in step 4 of module M00007.
14. D-Ribulose 5-phosphate <=> D-Ribulose 1,5-bisphosphate. Reaction R01523. No gene is listed for this step.

Pentose phosphate pathway (Pentose phosphate cycle) (module M00004, partly present):
1. beta-D-Glucose 6-phosphate <=> D-Glucono-1,5-lactone 6-phosphate. Reaction R02736 or R10907. No gene is listed for this step.
2. D-Glucono-1,5-lactone 6-phosphate <=> 6-Phospho-D-gluconate. D-Glucono-1,5-lactone 6-phosphate + H2O <=> 6-Phospho-D-gluconate (R02035, EC 3.1.1.31). Catalysed by 6-phosphogluconolactonase: Ana3638_00525.
3. 6-Phospho-D-gluconate <=> D-Ribulose 5-phosphate. Reaction R01528 or R10221. No gene is listed for this step.
4. D-Ribulose 5-phosphate <=> D-Xylulose 5-phosphate. Reaction R01529 (Ana3638_15690), as in step 4 of module M00007.
5. From the product of step 3: D-Ribulose 5-phosphate <=> D-Ribose 5-phosphate. Reaction R01056 (rpiB, Ana3638_09165), as in step 5 of module M00007.
6. D-Ribose 5-phosphate + D-Xylulose 5-phosphate <=> Sedoheptulose 7-phosphate + D-Glyceraldehyde 3-phosphate. Reaction R01641 (Ana3638_10120, Ana3638_10125, Ana3638_16340, Ana3638_16345, Ana3638_21820, Ana3638_21825), as in step 3 of module M00007.
7. Sedoheptulose 7-phosphate + D-Glyceraldehyde 3-phosphate <=> D-Erythrose 4-phosphate + D-Fructose 6-phosphate. Reaction R08575 (fsa), as in step 2 of module M00007.
8. D-Erythrose 4-phosphate + D-Xylulose 5-phosphate <=> D-Fructose 6-phosphate + D-Glyceraldehyde 3-phosphate. Reaction R01067 (Ana3638_10120, Ana3638_10125, Ana3638_16340, Ana3638_16345, Ana3638_21820, Ana3638_21825), as in step 1 of module M00007.
9. D-Fructose 6-phosphate <=> alpha-D-Glucose 6-phosphate. alpha-D-Glucose 6-phosphate <=> D-Fructose 6-phosphate (R13199, EC 5.3.1.9). Catalysed by glucose-6-phosphate isomerase: Ana3638_05055.
10. alpha-D-Glucose 6-phosphate <=> beta-D-Glucose 6-phosphate (R02739, EC 5.3.1.9). Catalysed by glucose-6-phosphate isomerase: Ana3638_05055.

Ectoine biosynthesis, aspartate => ectoine (module M00033, partly present):
1. L-Aspartate <=> 4-Phospho-L-aspartate. ATP + L-Aspartate <=> ADP + 4-Phospho-L-aspartate (R00480, EC 2.7.2.4). Catalysed by aspartate kinase: Ana3638_03740.
2. 4-Phospho-L-aspartate <=> L-Aspartate 4-semialdehyde. L-Aspartate 4-semialdehyde + Orthophosphate + NADP+ <=> 4-Phospho-L-aspartate + NADPH + H+ (R02291, EC 1.2.1.11). Catalysed by aspartate-semialdehyde dehydrogenase: asd (Ana3638_02870).
3. L-Aspartate 4-semialdehyde <=> L-2,4-Diaminobutanoate. Reaction R06977. No gene is listed for this step.
4. L-2,4-Diaminobutanoate <=> N(gamma)-Acetyldiaminobutyrate. L-2,4-Diaminobutanoate + Acetyl-CoA <=> N(gamma)-Acetyldiaminobutyrate + CoA (R06978, EC 2.3.1.178). Catalysed by L-2,4-diaminobutyric acid acetyltransferase: Ana3638_20820, Ana3638_21190.
5. N(gamma)-Acetyldiaminobutyrate <=> Ectoine. Reaction R06979. No gene is listed for this step.

Further reactions:
  Acetyl-CoA <=> Malonyl-CoA. ATP + Acetyl-CoA + HCO3- <=> ADP + Orthophosphate + Malonyl-CoA (R00742, EC 6.4.1.2). Catalysed by acetyl-CoA carboxylase, biotin carboxylase subunit: Ana3638_00815; acetyl-CoA carboxylase carboxyl transferase subunit alpha: Ana3638_00805; acetyl-CoA carboxylase biotin carboxyl carrier protein: accB (Ana3638_00825).
  Fumarate <=> (S)-Malate. (S)-Malate <=> Fumarate + H2O (R01082, EC 4.2.1.2). Catalysed by fumarate hydratase subunit alpha: Ana3638_05400; fumarate hydratase subunit beta: Ana3638_05395.
  Acetoacetyl-CoA <=> Acetyl-CoA. 2 Acetyl-CoA <=> CoA + Acetoacetyl-CoA (R00238, EC 2.3.1.9). Catalysed by acetyl-CoA C-acetyltransferase: Ana3638_01650, Ana3638_07875.
  Acetaldehyde <=> Acetyl-CoA. Acetaldehyde + CoA + NAD+ <=> Acetyl-CoA + NADH + H+ (R00228, EC 1.2.1.10). Catalysed by acetaldehyde dehydrogenase / alcohol dehydrogenase: adhE (Ana3638_04825), adhE (Ana3638_05515).
  Acetyl-CoA <=> Pyruvate. 2 Reduced ferredoxin + Acetyl-CoA + CO2 + 2 H+ <=> 2 Oxidized ferredoxin + Pyruvate + CoA (R01196, EC 1.2.7.1, 1.2.7.11). Catalysed by 2-oxoglutarate/2-oxoacid ferredoxin oxidoreductase subunit beta: Ana3638_18940; pyruvate-ferredoxin/flavodoxin oxidoreductase: nifJ (Ana3638_02025).
  Acetyl-CoA <=> Pyruvate. Pyruvate + CoA + Oxidized flavodoxin <=> Acetyl-CoA + CO2 + Reduced flavodoxin (R10866, EC 1.2.8.1). Catalysed by pyruvate-ferredoxin/flavodoxin oxidoreductase: nifJ.
  Pyruvate <=> Phosphoenolpyruvate. ATP + Pyruvate + Orthophosphate <=> AMP + Phosphoenolpyruvate + Diphosphate (R00206, EC 2.7.9.1). Catalysed by pyruvate, orthophosphate dikinase: ppdK (Ana3638_08615).
  Succinyl-CoA <=> 2-Oxoglutarate. 2 Reduced ferredoxin + Succinyl-CoA + CO2 + 2 H+ <=> 2 Oxidized ferredoxin + 2-Oxoglutarate + CoA (R01197, EC 1.2.7.11, 1.2.7.3). Catalysed by 2-oxoglutarate/2-oxoacid ferredoxin oxidoreductase subunit beta: Ana3638_18940.
  Isocitrate <=> cis-Aconitate. Isocitrate <=> cis-Aconitate + H2O (R01900, EC 4.2.1.3). Catalysed by aconitate hydratase A / 2-methylisocitrate dehydratase: acnA (Ana3638_09450).
  cis-Aconitate <=> Citrate. Citrate <=> cis-Aconitate + H2O (R01325, EC 4.2.1.3). Catalysed by aconitate hydratase A / 2-methylisocitrate dehydratase: acnA.
  Oxaloacetate + Acetyl-CoA <=> Citrate. Citrate + CoA <=> Acetyl-CoA + H2O + Oxaloacetate (R00351, EC 2.3.3.3, 2.3.3.5). Catalysed by 2-methylcitrate synthase: Ana3638_00735; citrate (Re)-synthase: Ana3638_18590.
  2-Oxoglutarate <=> L-Glutamate. L-Glutamate + NADP+ + H2O <=> 2-Oxoglutarate + Ammonia + NADPH + H+ (R00248, EC 1.4.1.13, 1.4.1.4). Catalysed by glutamate dehydrogenase (NADP+): Ana3638_07190; glutamate synthase (NADPH) large chain: gltB (Ana3638_11265); glutamate synthase (NADPH) small chain: gltA (Ana3638_15220), gltA (Ana3638_22180).
  Glycine <=> L-Serine. 5,10-Methylenetetrahydrofolate + Glycine + H2O <=> Tetrahydrofolate + L-Serine (R00945, EC 2.1.2.1). Catalysed by glycine hydroxymethyltransferase: Ana3638_11285.
  Hydroxypyruvate <=> D-Glycerate. D-Glycerate + NAD+ <=> Hydroxypyruvate + NADH + H+ (R01388, EC 1.1.1.29). Catalysed by glycerate dehydrogenase: Ana3638_01505, Ana3638_10130, Ana3638_13740.
  D-Glycerate <=> 2-Phospho-D-glycerate. D-Glycerate + ATP <=> 2-Phospho-D-glycerate + ADP (R08572, EC 2.7.1.165). Catalysed by glycerate 2-kinase: Ana3638_01495, Ana3638_13750.
  2-Phospho-D-glycerate <=> Phosphoenolpyruvate. 2-Phospho-D-glycerate <=> Phosphoenolpyruvate + H2O (R00658, EC 4.2.1.11). Catalysed by enolase 1/2/3: Ana3638_19095.
  Phenylacetic acid <=> Phenylacetyl-CoA. ATP + Phenylacetic acid + CoA <=> AMP + Diphosphate + Phenylacetyl-CoA (R02539, EC 6.2.1.30). Catalysed by phenylacetate-CoA ligase: Ana3638_10895, Ana3638_10915.
  10-Formyltetrahydrofolate <=> 5,10-Methenyltetrahydrofolate. 5,10-Methenyltetrahydrofolate + H2O <=> 10-Formyltetrahydrofolate + H+ (R01655, EC 3.5.4.9). Catalysed by methylenetetrahydrofolate dehydrogenase (NADP+) / methenyltetrahydrofolate cyclohydrolase: folD (Ana3638_16510).
  5,10-Methenyltetrahydrofolate <=> 5,10-Methylenetetrahydrofolate. 5,10-Methylenetetrahydrofolate + NADP+ <=> 5,10-Methenyltetrahydrofolate + NADPH (R01220, EC 1.5.1.5). Catalysed by methylenetetrahydrofolate dehydrogenase (NADP+) / methenyltetrahydrofolate cyclohydrolase: folD.
  5,10-Methylenetetrahydrofolate <=> 5-Methyltetrahydrofolate. 5-Methyltetrahydrofolate + NAD+ <=> 5,10-Methylenetetrahydrofolate + NADH + H+ (R07168, EC 1.5.1.54). Catalysed by methionine synthase / methylenetetrahydrofolate reductase (NADH): Ana3638_11495.
  D-Galactonate <=> 2-Dehydro-3-deoxy-D-galactonate. D-Galactonate <=> 2-Dehydro-3-deoxy-D-galactonate + H2O (R03033, EC 4.2.1.6). Catalysed by galactonate dehydratase: dgoD (Ana3638_15245).
  L-Ribulose 5-phosphate <=> D-Xylulose 5-phosphate (R05850, EC 5.1.3.4). Catalysed by L-ribulose-5-phosphate 4-epimerase: araD (Ana3638_05540).
  3-Oxopropanoate <=> Acetyl-CoA. 3-Oxopropanoate + CoA + NAD+ <=> Acetyl-CoA + CO2 + NADH + H+ (R00705, EC 1.2.1.18, 1.2.1.27). Catalysed by malonate-semialdehyde dehydrogenase (acetylating) / methylmalonate-semialdehyde dehydrogenase: mmsA (Ana3638_06500).
  3-Oxopropanoate <=> Acetyl-CoA. 3-Oxopropanoate + CoA + NADP+ <=> Acetyl-CoA + CO2 + NADPH + H+ (R00706, EC 1.2.1.18). Catalysed by malonate-semialdehyde dehydrogenase (acetylating) / methylmalonate-semialdehyde dehydrogenase: mmsA.
  D-Fructose 6-phosphate <=> D-Fructose 1,6-bisphosphate. ATP + D-Fructose 6-phosphate <=> ADP + D-Fructose 1,6-bisphosphate (R00756, EC 2.7.1.11). Catalysed by 6-phosphofructokinase 1: pfkA (Ana3638_08005); ATP-dependent phosphofructokinase / diphosphate-dependent phosphofructokinase: Ana3638_05855.
  Sulfate <=> Adenylyl sulfate. ATP + Sulfate <=> Diphosphate + Adenylyl sulfate (R00529, EC 2.7.7.4). Catalysed by sulfate adenylyltransferase subunit 1: Ana3638_18035.
  Sulfite <=> Hydrogen sulfide. Hydrogen sulfide + 3 NADP+ + 3 H2O <=> Sulfite + 3 NADPH + 3 H+ (R00858, EC 1.8.1.2). Catalysed by anaerobic sulfite reductase subunit C: asrC (Ana3638_22580); anaerobic sulfite reductase subunit A: asrA (Ana3638_22590); anaerobic sulfite reductase subunit B: asrB (Ana3638_22585).
  Sulfite <=> Hydrogen sulfide. Hydrogen sulfide + 6 Oxidized ferredoxin + 3 H2O <=> Sulfite + 6 Reduced ferredoxin + 6 H+ (R00859, EC 1.8.7.1). Catalysed by sulfite reductase (ferredoxin): Ana3638_21715.
  Adenylyl sulfate <=> Sulfite. AMP + Sulfite + FAD <=> Adenylyl sulfate + FADH2 (R08553, EC 1.8.99.2). Catalysed by adenylylsulfate reductase, subunit B: Ana3638_18045.
  Methanol <=> 2-(Methylthio)ethanesulfonate. Methanol + Coenzyme M <=> 2-(Methylthio)ethanesulfonate + H2O (R09098, EC 2.1.1.90). Catalysed by methanol---5-hydroxybenzimidazolylcobamide Co-methyltransferase: Ana3638_17590.
  (Z)-But-2-ene-1,2,3-tricarboxylate <=> (2S,3R)-3-Hydroxybutane-1,2,3-tricarboxylate. (2S,3R)-3-Hydroxybutane-1,2,3-tricarboxylate <=> (Z)-But-2-ene-1,2,3-tricarboxylate + H2O (R04425, EC 4.2.1.99). Catalysed by aconitate hydratase A / 2-methylisocitrate dehydratase: acnA.
  Acetaldehyde <=> Acetate. Acetaldehyde + NAD+ + H2O <=> Acetate + NADH + H+ (R00710, EC 1.2.1.3). Catalysed by aldehyde dehydrogenase (NAD+): Ana3638_01315.
  Acetylene <=> Ethylene. Acetylene + Reduced ferredoxin + 2 H+ + ATP + H2O <=> Ethylene + Oxidized ferredoxin + ADP + Orthophosphate (R05496, EC 1.18.6.1). Catalysed by nitrogenase molybdenum-iron protein alpha chain: nifD (Ana3638_13850); nitrogenase iron protein NifH: Ana3638_03680, nifH (Ana3638_13835), Ana3638_18690; nitrogenase molybdenum-iron protein beta chain: Ana3638_03670, Ana3638_13855.
  Glycolate <=> Glyoxylate. Glycolate + NAD+ <=> Glyoxylate + NADH + H+ (R00717, EC 1.1.1.29). Catalysed by glycerate dehydrogenase: Ana3638_01505, Ana3638_10130, Ana3638_13740.
  Pyruvate <=> Phosphoenolpyruvate. ATP + Pyruvate <=> ADP + Phosphoenolpyruvate (R00200, EC 2.7.1.40). Catalysed by pyruvate kinase: pyk (Ana3638_14115).
  Pyruvate <=> Acetyl-CoA. Pyruvate + CoA + NAD+ <=> Acetyl-CoA + CO2 + NADH + H+ (R00209, EC 1.2.1.104). Catalysed by dihydrolipoyl dehydrogenase: lpdA (Ana3638_14185).
  Pyruvate <=> Acetyl-CoA. Acetyl-CoA + Formate <=> CoA + Pyruvate (R00212, EC 2.3.1.54). Catalysed by formate C-acetyltransferase: pflB (Ana3638_19570).
  Oxaloacetate <=> Phosphoenolpyruvate. GTP + Oxaloacetate <=> GDP + Phosphoenolpyruvate + CO2 (R00431, EC 4.1.1.32). Catalysed by phosphoenolpyruvate carboxykinase (GTP): Ana3638_13360.
  Oxaloacetate <=> Phosphoenolpyruvate. ITP + Oxaloacetate <=> IDP + Phosphoenolpyruvate + CO2 (R00726, EC 4.1.1.32). Catalysed by phosphoenolpyruvate carboxykinase (GTP): Ana3638_13360.
  L-Glutamate <=> L-Glutamine. 2 L-Glutamate + NADP+ <=> L-Glutamine + 2-Oxoglutarate + NADPH + H+ (R00114, EC 1.4.1.13). Catalysed by glutamate synthase (NADPH) large chain: gltB; glutamate synthase (NADPH) small chain: gltA.
  2-Oxoglutarate <=> Succinyl-CoA. 2-Oxoglutarate + CoA + NAD+ <=> Succinyl-CoA + CO2 + NADH + H+ (R08549, EC 1.2.1.105). Catalysed by dihydrolipoyl dehydrogenase: lpdA.
  L-Glutamate <=> L-Glutamyl-tRNA(Glu). tRNA(Glu) + L-Glutamate + ATP <=> L-Glutamyl-tRNA(Glu) + Diphosphate + AMP (R05578, EC 6.1.1.17). Catalysed by glutamyl-tRNA synthetase: Ana3638_08535.
  L-Glutamyl-tRNA(Glu) <=> (S)-4-Amino-5-oxopentanoate. L-Glutamyl-tRNA(Glu) + NADPH + H+ <=> (S)-4-Amino-5-oxopentanoate + tRNA(Glu) + NADP+ (R04109, EC 1.2.1.70). Catalysed by glutamyl-tRNA reductase: hemA (Ana3638_17990).
  (S)-4-Amino-5-oxopentanoate <=> 5-Aminolevulinate. 5-Aminolevulinate <=> (S)-4-Amino-5-oxopentanoate (R02272, EC 5.4.3.8). Catalysed by glutamate-1-semialdehyde 2,1-aminomutase: hemL (Ana3638_17965), Ana3638_22860.
  5-Aminolevulinate <=> Porphobilinogen. 2 5-Aminolevulinate <=> Porphobilinogen + 2 H2O (R00036, EC 4.2.1.24). Catalysed by porphobilinogen synthase: hemB (Ana3638_17970).
  Porphobilinogen <=> Hydroxymethylbilane. 4 Porphobilinogen + H2O <=> Hydroxymethylbilane + 4 Ammonia (R00084, EC 2.5.1.61). Catalysed by hydroxymethylbilane synthase: hemC (Ana3638_17980).
  Hydroxymethylbilane <=> Uroporphyrinogen III. Hydroxymethylbilane <=> Uroporphyrinogen III + H2O (R03165, EC 4.2.1.75). Catalysed by uroporphyrinogen III methyltransferase / synthase: cobA (Ana3638_17975).
  Uroporphyrinogen III <=> Precorrin 2. 2 S-Adenosyl-L-methionine + Uroporphyrinogen III <=> 2 S-Adenosyl-L-homocysteine + Precorrin 2 (R03194, EC 2.1.1.107). Catalysed by uroporphyrinogen III methyltransferase / synthase: cobA.
  Isocitrate <=> 2-Oxoglutarate. Isocitrate + NAD+ <=> 2-Oxoglutarate + CO2 + NADH + H+ (R00709, EC 1.1.1.41). Catalysed by isocitrate dehydrogenase (NAD+): Ana3638_18585.
  3-Phospho-D-glycerate <=> 3-Phosphonooxypyruvate. 3-Phospho-D-glycerate + NAD+ <=> 3-Phosphonooxypyruvate + NADH + H+ (R01513, EC 1.1.1.95). Catalysed by D-3-phosphoglycerate dehydrogenase / 2-oxoglutarate reductase: Ana3638_12980, Ana3638_14445.
  D-Glyceraldehyde 3-phosphate <=> 3-Phospho-D-glycerate. D-Glyceraldehyde 3-phosphate + NADP+ + H2O <=> 3-Phospho-D-glycerate + NADPH + H+ (R01058, EC 1.2.1.9). Catalysed by glyceraldehyde-3-phosphate dehydrogenase (NADP+): Ana3638_16945.
  Glycerone phosphate <=> Methylglyoxal. Glycerone phosphate <=> Methylglyoxal + Orthophosphate (R01016, EC 4.2.3.3). Catalysed by methylglyoxal synthase: Ana3638_00730, Ana3638_16860.
  D-Fructose 6-phosphate <=> D-Fructose 1,6-bisphosphate. Diphosphate + D-Fructose 6-phosphate <=> Orthophosphate + D-Fructose 1,6-bisphosphate (R00764, EC 2.7.1.90). Catalysed by ATP-dependent phosphofructokinase / diphosphate-dependent phosphofructokinase: Ana3638_05855.
  D-Ribose 5-phosphate <=> 5-Phospho-alpha-D-ribose 1-diphosphate. ATP + D-Ribose 5-phosphate <=> AMP + 5-Phospho-alpha-D-ribose 1-diphosphate (R01049, EC 2.7.6.1). Catalysed by ribose-phosphate pyrophosphokinase: prs (Ana3638_06545), prs (Ana3638_16715).
  Glutaconyl-1-CoA <=> Crotonoyl-CoA. Glutaconyl-1-CoA <=> Crotonoyl-CoA + CO2 (R03028, EC 1.3.8.6, 7.2.4.5). Catalysed by carboxybiotin decarboxylase: Ana3638_02755, Ana3638_06875, Ana3638_13390; glutaconyl-CoA/methylmalonyl-CoA decarboxylase subunit delta: Ana3638_16620.
  D-Lysine <=> 6-Amino-2-oxohexanoate. D-Lysine + 2-Oxo acid <=> 6-Amino-2-oxohexanoate + D-Amino acid (R02851, EC 2.6.1.21). Catalysed by D-alanine transaminase: Ana3638_05335.
  L-Serine <=> O-Acetyl-L-serine. L-Serine + Acetyl-CoA <=> O-Acetyl-L-serine + CoA (R00586, EC 2.3.1.30). Catalysed by serine O-acetyltransferase: cysE (Ana3638_09650).
  Hydrogen sulfide + O-Acetyl-L-serine <=> Acetate + L-Cysteine. O-Acetyl-L-serine + Hydrogen sulfide <=> L-Cysteine + Acetate (R00897, EC 2.5.1.47). Catalysed by cysteine synthase: cysK (Ana3638_04095).
  L-Serine <=> 5,10-Methylenetetrahydromethanopterin. L-Serine + 5,6,7,8-Tetrahydromethanopterin <=> 5,10-Methylenetetrahydromethanopterin + Glycine + H2O (R09099, EC 2.1.2.1). Catalysed by glycine hydroxymethyltransferase: Ana3638_11285.
  2-Phospho-D-glycerate <=> 3-Phospho-D-glycerate (R01518, EC 5.4.2.11, 5.4.2.12). Catalysed by 2,3-bisphosphoglycerate-dependent phosphoglycerate mutase: gpmA (Ana3638_14035), Ana3638_22805; 2,3-bisphosphoglycerate-independent phosphoglycerate mutase: Ana3638_19760.
  alpha-D-Glucose 6-phosphate <=> beta-D-Fructose 6-phosphate (R02740, EC 5.3.1.9). Catalysed by glucose-6-phosphate isomerase: Ana3638_05055.
  4-Hydroxybenzoate <=> Phenol. 4-Hydroxybenzoate <=> Phenol + CO2 (R01238, EC 4.1.1.61). Catalysed by flavin prenyltransferase: Ana3638_10340.
  S-(Hydroxymethyl)glutathione <=> S-Formylglutathione. S-(Hydroxymethyl)glutathione + NAD+ <=> S-Formylglutathione + NADH + H+ (R06983, EC 1.1.1.284). Catalysed by S-(hydroxymethyl)glutathione dehydrogenase / alcohol dehydrogenase: Ana3638_12955.
  Coenzyme F420 <=> Coenzyme F420-3. ATP + Coenzyme F420 + L-Glutamate <=> ADP + Coenzyme F420-3 + Orthophosphate (R09401, EC 6.3.2.32). Catalysed by gamma-F420-2:alpha-L-glutamate ligase: Ana3638_16390.
  L-Aspartate 4-semialdehyde <=> (2S,4S)-4-Hydroxy-2,3,4,5-tetrahydrodipicolinate. L-Aspartate 4-semialdehyde + Pyruvate <=> (2S,4S)-4-Hydroxy-2,3,4,5-tetrahydrodipicolinate + H2O (R10147, EC 4.3.3.7). Catalysed by 4-hydroxy-tetrahydrodipicolinate synthase: Ana3638_10215, Ana3638_10505.
  Ammonia <=> L-Glutamine. ATP + L-Glutamate + Ammonia <=> ADP + Orthophosphate + L-Glutamine (R00253, EC 6.3.1.2). Catalysed by glutamine synthetase: glnA (Ana3638_11210), Ana3638_14490.
  Acrylic acid <=> Acrylamide. Acrylic acid + Ammonia <=> Acrylamide + H2O (R05551, EC 3.5.1.4). Catalysed by amidase: Ana3638_00695, Ana3638_12060.
  3'-Phosphoadenylyl sulfate <=> Adenylyl sulfate. 3'-Phosphoadenylyl sulfate + H2O <=> Adenylyl sulfate + Orthophosphate (R00508, EC 3.1.3.7). Catalysed by bifunctional oligoribonuclease and PAP phosphatase NrnA: Ana3638_16180.
  O-Succinyl-L-homoserine + Hydrogen sulfide <=> L-Homocysteine + Succinate (R01288, EC 2.5.1.48). Catalysed by cystathionine gamma-synthase: Ana3638_20645.
  Hydrogen sulfide <=> Sulfite. Sulfite + 3 NADH + 3 H+ <=> Hydrogen sulfide + 3 NAD+ + 3 H2O (R10146). Catalysed by anaerobic sulfite reductase subunit C: asrC; anaerobic sulfite reductase subunit A: asrA; anaerobic sulfite reductase subunit B: asrB.
  Nitrogen <=> Ammonia. 16 ATP + Nitrogen + 8 Reduced ferredoxin + 8 H+ + 16 H2O <=> 16 Orthophosphate + 16 ADP + 8 Oxidized ferredoxin + 2 Ammonia + Hydrogen (R05185, EC 1.18.6.1). Catalysed by nitrogenase molybdenum-iron protein alpha chain: nifD; nitrogenase iron protein NifH: Ana3638_03680, nifH, Ana3638_18690; nitrogenase molybdenum-iron protein beta chain: Ana3638_03670, Ana3638_13855.
  Parapyruvate <=> Pyruvate. Parapyruvate <=> 2 Pyruvate (R00008, EC 4.1.3.17). Catalysed by 4-hydroxy-4-methyl-2-oxoglutarate aldolase: Ana3638_01670.
  Carbamoyl phosphate <=> Ammonia + CO2. ATP + Ammonia + HCO3- <=> ADP + Carbamoyl phosphate + H2O (R00150, EC 2.7.2.2). Catalysed by carbamate kinase: Ana3638_18595.
  UDP-glucose <=> UDP-glucuronate. UDP-glucose + H2O + 2 NAD+ <=> UDP-glucuronate + 2 NADH + 2 H+ (R00286, EC 1.1.1.22). Catalysed by UDPglucose 6-dehydrogenase: Ana3638_07880.
  4-Carboxy-4-hydroxy-2-oxoadipate <=> Pyruvate + Oxaloacetate. 4-Carboxy-4-hydroxy-2-oxoadipate <=> Oxaloacetate + Pyruvate (R00350, EC 4.1.3.17). Catalysed by 4-hydroxy-4-methyl-2-oxoglutarate aldolase: Ana3638_01670.
  O-Phospho-L-serine <=> L-Serine. O-Phospho-L-serine + H2O <=> L-Serine + Orthophosphate (R00582, EC 3.1.3.3). Catalysed by phosphoserine phosphatase: Ana3638_00505.
  Ethanol <=> Acetaldehyde. Ethanol + NADP+ <=> Acetaldehyde + NADPH + H+ (R00746, EC 1.1.1.2). Catalysed by alcohol dehydrogenase (NADP+): Ana3638_08815.
  Ethanol <=> Acetaldehyde. Ethanol + NAD+ <=> Acetaldehyde + NADH + H+ (R00754, EC 1.1.1.1). Catalysed by S-(hydroxymethyl)glutathione dehydrogenase / alcohol dehydrogenase: Ana3638_12955; acetaldehyde dehydrogenase / alcohol dehydrogenase: adhE.
  D-Fructose 1-phosphate <=> Glycerone phosphate. D-Fructose 1-phosphate <=> Glycerone phosphate + D-Glyceraldehyde (R02568, EC 4.1.2.13). Catalysed by fructose-bisphosphate aldolase, class II: fba.
  alpha-D-Glucose <=> beta-D-Glucose (R01602, EC 5.1.3.3). Catalysed by aldose 1-epimerase: Ana3638_10945.
  beta-D-Glucose <=> beta-D-Glucose 6-phosphate. ATP + beta-D-Glucose <=> ADP + beta-D-Glucose 6-phosphate (R01600, EC 2.7.1.2). Catalysed by glucokinase: Ana3638_07970.
  alpha-D-Glucose <=> alpha-D-Glucose 6-phosphate. ATP + alpha-D-Glucose <=> ADP + alpha-D-Glucose 6-phosphate (R01786, EC 2.7.1.2). Catalysed by glucokinase: Ana3638_07970.
  D-Glucose 1-phosphate <=> alpha-D-Glucose 6-phosphate (R00959, EC 5.4.2.2). Catalysed by phosphoglucomutase: Ana3638_07155.
  Butanal <=> Butanoyl-CoA. Butanal + CoA + NAD+ <=> Butanoyl-CoA + NADH + H+ (R01172, EC 1.2.1.10). Catalysed by acetaldehyde dehydrogenase / alcohol dehydrogenase: adhE.
  myo-Inositol <=> 2,4,6/3,5-Pentahydroxycyclohexanone. myo-Inositol + NAD+ <=> 2,4,6/3,5-Pentahydroxycyclohexanone + NADH + H+ (R01183, EC 1.1.1.18). Catalysed by myo-inositol 2-dehydrogenase / D-chiro-inositol 1-dehydrogenase: iolG (Ana3638_06465).
  2,4,6/3,5-Pentahydroxycyclohexanone <=> 3D-3,5/4-Trihydroxycyclohexane-1,2-dione. 2,4,6/3,5-Pentahydroxycyclohexanone <=> 3D-3,5/4-Trihydroxycyclohexane-1,2-dione + H2O (R02782, EC 4.2.1.44). Catalysed by inosose dehydratase: iolE (Ana3638_06495).
  3D-3,5/4-Trihydroxycyclohexane-1,2-dione <=> 5-Deoxy-D-glucuronate. 3D-3,5/4-Trihydroxycyclohexane-1,2-dione + H2O <=> 5-Deoxy-D-glucuronate (R08603, EC 3.7.1.22). Catalysed by 3D-(3,5/4)-trihydroxycyclohexane-1,2-dione acylhydrolase (decyclizing): iolD (Ana3638_06490).
  5-Deoxy-D-glucuronate <=> 2-Deoxy-5-keto-D-gluconic acid (R08503, EC 5.3.1.30). Catalysed by 5-deoxy-glucuronate isomerase: Ana3638_06485.
  2-Deoxy-5-keto-D-gluconic acid <=> 2-Deoxy-5-keto-D-gluconic acid 6-phosphate. 2-Deoxy-5-keto-D-gluconic acid + ATP <=> 2-Deoxy-5-keto-D-gluconic acid 6-phosphate + ADP (R05661, EC 2.7.1.92). Catalysed by 5-dehydro-2-deoxygluconokinase: iolC (Ana3638_06480).
  D-Glucuronate <=> D-Fructuronate (R01482, EC 5.3.1.12). Catalysed by glucuronate isomerase: uxaC.
  O-Phospho-L-homoserine <=> L-Threonine. O-Phospho-L-homoserine + H2O <=> L-Threonine + Orthophosphate (R01466, EC 4.2.3.1). Catalysed by threonine synthase: Ana3638_09915.
  L-Threonine <=> Glycine. L-Threonine <=> Glycine + Acetaldehyde (R00751, EC 4.1.2.48). Catalysed by threonine aldolase: Ana3638_24125.
  L-Homoserine <=> L-Aspartate 4-semialdehyde. L-Homoserine + NAD+ <=> L-Aspartate 4-semialdehyde + NADH + H+ (R01773, EC 1.1.1.3). Catalysed by homoserine dehydrogenase: Ana3638_03750.
  L-Homoserine <=> L-Aspartate 4-semialdehyde. L-Homoserine + NADP+ <=> L-Aspartate 4-semialdehyde + NADPH + H+ (R01775, EC 1.1.1.3). Catalysed by homoserine dehydrogenase: Ana3638_03750.
  L-Homoserine <=> O-Succinyl-L-homoserine. Succinyl-CoA + L-Homoserine <=> CoA + O-Succinyl-L-homoserine (R01777, EC 2.3.1.46). Catalysed by homoserine O-succinyltransferase/O-acetyltransferase: metA (Ana3638_15405).
  L-Rhamnose <=> L-Rhamnulose (R02437, EC 5.3.1.14). Catalysed by L-rhamnose isomerase: Ana3638_14520.
  L-Rhamnulose <=> L-Rhamnulose 1-phosphate. ATP + L-Rhamnulose <=> ADP + L-Rhamnulose 1-phosphate (R03014, EC 2.7.1.5). Catalysed by rhamnulokinase: Ana3638_18005.
  L-Rhamnulose 1-phosphate <=> (S)-Lactaldehyde + Glycerone phosphate. L-Rhamnulose 1-phosphate <=> Glycerone phosphate + (S)-Lactaldehyde (R02263, EC 4.1.2.19). Catalysed by rhamnulose-1-phosphate aldolase: rhaD (Ana3638_22425).
  (S)-Lactate <=> Pyruvate. (S)-Lactate + NAD+ <=> Pyruvate + NADH + H+ (R00703, EC 1.1.1.27). Catalysed by L-lactate dehydrogenase: Ana3638_21295.
  D-Mannonate <=> D-Fructuronate. D-Mannonate + NAD+ <=> D-Fructuronate + NADH + H+ (R02454, EC 1.1.1.57). Catalysed by fructuronate reductase: Ana3638_18720.
  6-Hydroxyhexanoic acid <=> Adipate semialdehyde. 6-Hydroxyhexanoic acid + NADP+ <=> Adipate semialdehyde + NADPH + H+ (R05231, EC 1.1.1.2). Catalysed by alcohol dehydrogenase (NADP+): Ana3638_08815.
  N-Succinyl-LL-2,6-diaminoheptanedioate <=> LL-2,6-Diaminoheptanedioate. N-Succinyl-LL-2,6-diaminoheptanedioate + H2O <=> Succinate + LL-2,6-Diaminoheptanedioate (R02734, EC 3.5.1.18). Catalysed by succinyl-diaminopimelate desuccinylase: Ana3638_01325.
  LL-2,6-Diaminoheptanedioate <=> meso-2,6-Diaminoheptanedioate (R02735, EC 5.1.1.7). Catalysed by diaminopimelate epimerase: Ana3638_11220.
  meso-2,6-Diaminoheptanedioate <=> L-Lysine. meso-2,6-Diaminoheptanedioate <=> L-Lysine + CO2 (R00451, EC 4.1.1.20). Catalysed by diaminopimelate decarboxylase: Ana3638_07675, Ana3638_24100.
  L-Fucose <=> L-Fuculose (R03163, EC 5.3.1.25, 5.3.1.3). Catalysed by L-fucose/D-arabinose isomerase: Ana3638_18010.
  L-Fuculose 1-phosphate <=> (S)-Lactaldehyde + Glycerone phosphate. L-Fuculose 1-phosphate <=> Glycerone phosphate + (S)-Lactaldehyde (R02262, EC 4.1.2.17). Catalysed by L-fuculose-phosphate aldolase: Ana3638_14565.
  D-Allose 6-phosphate <=> D-Allulose 6-phosphate (R09030, EC 5.3.1.6). Catalysed by ribose 5-phosphate isomerase B: rpiB, Ana3638_09165.
  O-Phospho-L-serine <=> 3-Phosphonooxypyruvate. O-Phospho-L-serine + 2-Oxoglutarate <=> 3-Phosphonooxypyruvate + L-Glutamate (R04173, EC 2.6.1.52). Catalysed by phosphoserine aminotransferase: serC (Ana3638_14440).
  2,3,4,5-Tetrahydrodipicolinate <=> (2S,4S)-4-Hydroxy-2,3,4,5-tetrahydrodipicolinate. 2,3,4,5-Tetrahydrodipicolinate + NAD+ + H2O <=> (2S,4S)-4-Hydroxy-2,3,4,5-tetrahydrodipicolinate + NADH + H+ (R04198, EC 1.17.1.8). Catalysed by 4-hydroxy-tetrahydrodipicolinate reductase: Ana3638_10510.
  2,3,4,5-Tetrahydrodipicolinate <=> (2S,4S)-4-Hydroxy-2,3,4,5-tetrahydrodipicolinate. 2,3,4,5-Tetrahydrodipicolinate + NADP+ + H2O <=> (2S,4S)-4-Hydroxy-2,3,4,5-tetrahydrodipicolinate + NADPH + H+ (R04199, EC 1.17.1.8). Catalysed by 4-hydroxy-tetrahydrodipicolinate reductase: Ana3638_10510.
  N-Succinyl-LL-2,6-diaminoheptanedioate <=> N-Succinyl-2-L-amino-6-oxoheptanedioate. N-Succinyl-LL-2,6-diaminoheptanedioate + 2-Oxoglutarate <=> N-Succinyl-2-L-amino-6-oxoheptanedioate + L-Glutamate (R04475, EC 2.6.1.17). Catalysed by acetylornithine/N-succinyldiaminopimelate aminotransferase: Ana3638_02640, Ana3638_19510.
  Chloroacetaldehyde <=> Chloroacetic acid. Chloroacetaldehyde + NAD+ + H2O <=> Chloroacetic acid + NADH + H+ (R05286, EC 1.2.1.3). Catalysed by aldehyde dehydrogenase (NAD+): Ana3638_01315.
  Chloroacetic acid <=> Glycolate. Chloroacetic acid + H2O <=> Glycolate + Hydrochloric acid (R05287, EC 3.8.1.2). Catalysed by 2-haloacid dehalogenase: Ana3638_14770, Ana3638_23705.
  trans-3-Chloro-2-propene-1-ol <=> trans-3-Chloroallyl aldehyde. trans-3-Chloro-2-propene-1-ol + NAD+ <=> trans-3-Chloroallyl aldehyde + NADH + H+ (R05233, EC 1.1.1.1). Catalysed by S-(hydroxymethyl)glutathione dehydrogenase / alcohol dehydrogenase: Ana3638_12955; acetaldehyde dehydrogenase / alcohol dehydrogenase: adhE.
  trans-3-Chloroallyl aldehyde <=> trans-3-Chloroacrylic acid. trans-3-Chloroallyl aldehyde + H2O <=> trans-3-Chloroacrylic acid + 2 H+ (R05237, EC 1.2.1.3). Catalysed by aldehyde dehydrogenase (NAD+): Ana3638_01315.
  cis-3-Chloro-2-propene-1-ol <=> cis-3-Chloroallyl aldehyde. cis-3-Chloro-2-propene-1-ol + NAD+ <=> cis-3-Chloroallyl aldehyde + NADH + H+ (R05234, EC 1.1.1.1). Catalysed by S-(hydroxymethyl)glutathione dehydrogenase / alcohol dehydrogenase: Ana3638_12955; acetaldehyde dehydrogenase / alcohol dehydrogenase: adhE.
  cis-3-Chloroallyl aldehyde <=> cis-3-Chloroacrylic acid. cis-3-Chloroallyl aldehyde + H2O <=> cis-3-Chloroacrylic acid + 2 H+ (R05238, EC 1.2.1.3). Catalysed by aldehyde dehydrogenase (NAD+): Ana3638_01315.
  Phenylpropanoate <=> trans-Cinnamate. Phenylpropanoate + NAD+ <=> trans-Cinnamate + NADH + H+ (R02252, EC 1.3.1.31). Catalysed by 2-enoate reductase: Ana3638_11295.
  D-Mannonate <=> 2-Dehydro-3-deoxy-D-gluconate. D-Mannonate <=> 2-Dehydro-3-deoxy-D-gluconate + H2O (R05606, EC 4.2.1.8). Catalysed by mannonate dehydratase: uxuA (Ana3638_18725).
  1-Hydroxymethylnaphthalene <=> 1-Naphthaldehyde. 1-Hydroxymethylnaphthalene + NAD+ <=> 1-Naphthaldehyde + NADH + H+ (R06917, EC 1.1.1.1). Catalysed by S-(hydroxymethyl)glutathione dehydrogenase / alcohol dehydrogenase: Ana3638_12955; acetaldehyde dehydrogenase / alcohol dehydrogenase: adhE.
  (2-Naphthyl)methanol <=> 2-Naphthaldehyde. (2-Naphthyl)methanol + NAD+ <=> 2-Naphthaldehyde + NADH + H+ (R06927, EC 1.1.1.1). Catalysed by S-(hydroxymethyl)glutathione dehydrogenase / alcohol dehydrogenase: Ana3638_12955; acetaldehyde dehydrogenase / alcohol dehydrogenase: adhE.
  2-Phenylacetamide <=> Phenylacetic acid. 2-Phenylacetamide + H2O <=> Phenylacetic acid + Ammonia (R02540, EC 3.5.1.4). Catalysed by amidase: Ana3638_00695, Ana3638_12060.
  Phenylacetonitrile <=> Phenylacetic acid. Phenylacetonitrile + 2 H2O <=> Phenylacetic acid + Ammonia (R07855, EC 3.5.5.1). Catalysed by nitrilase: Ana3638_07140.
  Benzonitrile <=> Benzoate. Benzonitrile + 2 H2O <=> Benzoate + Ammonia (R05591, EC 3.5.5.1). Catalysed by nitrilase: Ana3638_07140.
  Benzamide <=> Benzoate. Benzamide + H2O <=> Benzoate + Ammonia (R05590, EC 3.5.1.4). Catalysed by amidase: Ana3638_00695, Ana3638_12060.
  1D-chiro-Inositol <=> 1-Keto-D-chiro-inositol. 1D-chiro-Inositol + NAD+ <=> 1-Keto-D-chiro-inositol + NADH + H+ (R09951, EC 1.1.1.369). Catalysed by myo-inositol 2-dehydrogenase / D-chiro-inositol 1-dehydrogenase: iolG.
  scyllo-Inositol <=> 2,4,6/3,5-Pentahydroxycyclohexanone. scyllo-Inositol + NADP+ <=> 2,4,6/3,5-Pentahydroxycyclohexanone + NADPH + H+ (R09954, EC 1.1.1.-). Catalysed by scyllo-inositol 2-dehydrogenase (NADP+): Ana3638_17240.

Other genes on the map:
  kduI (Ana3638_13235): 5-dehydro-4-deoxy-D-glucuronate isomerase [K01815; EC 5.3.1.17]
  Ana3638_00050: fucose isomerase [K02431; EC 5.1.3.29]
  Ana3638_18000: fucose isomerase [K02431; EC 5.1.3.29]

Modules complete in this genome:
  Pentose phosphate pathway, non-oxidative phase, fructose-6P => ribose-5P (M00007)
  Galacturonate degradation, bacteria, galacturonate => pyruvate + glyceraldehyde-3P (M00631)
  Phosphate acetyltransferase-acetate kinase pathway, acetyl-CoA => acetate (M00579)
  Nitrogen fixation, nitrogen => ammonia (M00175)
